Pathway: 2-Oxocarboxylic acid metabolism - Drosophila pseudoobscura
KEGG pathway dpo01210
Organism: Drosophila pseudoobscura (Eukaryotes > Animals > Insects > Diptera)
Genes are placed on KEGG's reference pathway by orthology. The organism may not use every step.
Class: Pathway map

2-Oxocarboxylic acids, also called 2-oxo acids and alpha-keto acids, are the most elementary set of metabolites that includes pyruvate (2-oxopropanoate), 2-oxobutanoate, oxaloacetate (2-oxosuccinate) and 2-oxoglutarate. This diagram illustrates the architecture of chain extension and modification reaction modules for 2-oxocarboxylic acids. The chain extension module RM001 is a tricarboxylic pathway where acetyl-CoA derived carbon is used to extend the chain length by one. The chain modification modules RM002 (including RM032) and RM033, together with a reductive amination step (RC00006 or RC00036), generate basic and branched-chain amino acids, respectively. The modification module RM030 is used in the biosynthesis of glucosinolates, a class of plant secondary metabolites, for conversion to oxime followed by addition of thio-glucose moiety. Furthermore, the chain extension from 2-oxoadipate to 2-oxosuberate is followed by coenzyme B biosynthesis in methonogenic archaea.

Citrate cycle, first carbon oxidation, oxaloacetate => 2-oxoglutarate (module M00010, complete in this genome):
1. Oxaloacetate + Acetyl-CoA => Citrate. Citrate + CoA <=> Acetyl-CoA + H2O + Oxaloacetate (R00351, EC 2.3.3.1). Catalysed by citrate synthase: kdn (4815860), 6897659.
2. Citrate => Isocitrate. Citrate <=> cis-Aconitate + H2O (R01325, EC 4.2.1.3). Catalysed by aconitate hydratase: Irp-1A (4800939), Irp-1B (4801022), mAcon2 (4803127), mAcon1 (4818181). Then: Isocitrate <=> cis-Aconitate + H2O (R01900, EC 4.2.1.3). Catalysed by aconitate hydratase: Irp-1A, Irp-1B, mAcon2, mAcon1. Alternatively: Citrate <=> Isocitrate (R01324, EC 4.2.1.3). Catalysed by aconitate hydratase: Irp-1A, Irp-1B, mAcon2, mAcon1.
3. Isocitrate => 2-Oxoglutarate. Isocitrate + NADP+ <=> Oxalosuccinate + NADPH + H+ (R01899, EC 1.1.1.42). Catalysed by isocitrate dehydrogenase: Idh (4813939). Then: Oxalosuccinate <=> 2-Oxoglutarate + CO2 (R00268, EC 1.1.1.42). Catalysed by isocitrate dehydrogenase: Idh. Alternatively: Isocitrate + NADP+ <=> 2-Oxoglutarate + CO2 + NADPH + H+ (R00267, EC 1.1.1.42). Catalysed by isocitrate dehydrogenase: Idh. Alternatively: Isocitrate + NAD+ <=> 2-Oxoglutarate + CO2 + NADH + H+ (R00709, EC 1.1.1.41). Catalysed by isocitrate dehydrogenase (NAD+): Idh3b (4800990), Idh3g (4802668), 4805604, 4812701, Idh3a (4815596), 6898253.

Further reactions:
- 3-Methyl-2-oxobutanoic acid <=> L-Valine. L-Valine + 2-Oxoglutarate <=> 3-Methyl-2-oxobutanoic acid + L-Glutamate (R01214, EC 2.6.1.42). Catalysed by branched-chain amino acid aminotransferase: Bcat (4815942).
- (S)-3-Methyl-2-oxopentanoic acid <=> L-Isoleucine. L-Isoleucine + 2-Oxoglutarate <=> (S)-3-Methyl-2-oxopentanoic acid + L-Glutamate (R02199, EC 2.6.1.42). Catalysed by branched-chain amino acid aminotransferase: Bcat.
- N-Acetylornithine => L-Ornithine. N-Acetylornithine + H2O <=> Acetate + L-Ornithine (R00669, EC 3.5.1.14). Catalysed by aminoacylase: 4800580, 4800581, 6896822, 6896999, 6897000.
- 2-Oxoglutarate <=> L-Glutamate. L-Alanine + 2-Oxoglutarate <=> Pyruvate + L-Glutamate (R00258, EC 2.6.1.2). Catalysed by alanine transaminase: 6902153.
- Links 2-Oxoglutarate + L-Phenylalanine and L-Glutamate + Phenylpyruvate. L-Phenylalanine + 2-Oxoglutarate <=> Phenylpyruvate + L-Glutamate (R00694, EC 2.6.1.1). Catalysed by aspartate aminotransferase, cytoplasmic: Got1 (6898959), 6903075; aspartate aminotransferase, mitochondrial: Got2 (4817530).
- Links 2-Oxoglutarate + L-Tyrosine and L-Glutamate + 3-(4-Hydroxyphenyl)pyruvate. L-Tyrosine + 2-Oxoglutarate <=> 3-(4-Hydroxyphenyl)pyruvate + L-Glutamate (R00734, EC 2.6.1.1). Catalysed by aspartate aminotransferase, cytoplasmic: Got1, 6903075; aspartate aminotransferase, mitochondrial: Got2.
- 2-Oxoglutarate => Succinyl-CoA. 2-Oxoglutarate + CoA + NAD+ <=> Succinyl-CoA + CO2 + NADH + H+ (R08549, EC 1.2.1.105). Catalysed by 2-oxoglutarate dehydrogenase E1 component: Ogdh (4812097), 4812389; dihydrolipoyl dehydrogenase: 4813108; 2-oxoglutarate dehydrogenase E2 component (dihydrolipoamide succinyltransferase): 6897970.
- 2-Oxoadipate => Glutaryl-CoA. 2-Oxoadipate + CoA + NAD+ <=> Glutaryl-CoA + CO2 + NADH + H+ (R01933, EC 1.2.1.-). Catalysed by dihydrolipoyl dehydrogenase: 4813108; 2-oxoglutarate dehydrogenase E2 component (dihydrolipoamide succinyltransferase): 6897970; 2-oxoadipate dehydrogenase E1 component: 4800345.
- Pyruvate => Acetyl-CoA. Pyruvate + CoA + NAD+ <=> Acetyl-CoA + CO2 + NADH + H+ (R00209, EC 1.2.1.104). Catalysed by pyruvate dehydrogenase E1 component subunit alpha: 4815476, Pdha (4815688), 6902941; pyruvate dehydrogenase E1 component subunit beta: Pdhb (4801156); dihydrolipoyl dehydrogenase: 4813108; pyruvate dehydrogenase E2 component (dihydrolipoyllysine-residue acetyltransferase): muc (4818036).
- 3-Methyl-2-oxobutanoic acid => 2-Methylpropanoyl-CoA. 3-Methyl-2-oxobutanoic acid + CoA + NAD+ <=> 2-Methylpropanoyl-CoA + CO2 + NADH + H+ (R01210, EC 1.2.1.25). Catalysed by 2-oxoisovalerate dehydrogenase E1 component subunit alpha: BckdhA (4802698); 2-oxoisovalerate dehydrogenase E1 component subunit beta: BckdhB (6899751); dihydrolipoyl dehydrogenase: 4813108; 2-oxoisovalerate dehydrogenase E2 component (dihydrolipoyl transacylase): Dbct (4815955).
- 2-Oxobutanoate <=> (S)-2-Aminobutanoate. (S)-2-Aminobutanoate + 2-Oxoglutarate <=> 2-Oxobutanoate + L-Glutamate (R10991, EC 2.6.1.42). Catalysed by branched-chain amino acid aminotransferase: Bcat.
- 2-Oxobutanoate <=> (S)-2-Aminobutanoate. L-Alanine + 2-Oxobutanoate <=> Pyruvate + (S)-2-Aminobutanoate (R10992, EC 2.6.1.44). Catalysed by alanine-glyoxylate transaminase / (R)-3-amino-2-methylpropionate-pyruvate transaminase: 4812476.
- (S)-3-Methyl-2-oxopentanoic acid => (S)-2-Methylbutanoyl-CoA. (S)-3-Methyl-2-oxopentanoic acid + CoA + NAD+ <=> (S)-2-Methylbutanoyl-CoA + CO2 + NADH + H+ (R03171, EC 1.2.1.25). Catalysed by 2-oxoisovalerate dehydrogenase E1 component subunit alpha: BckdhA; 2-oxoisovalerate dehydrogenase E1 component subunit beta: BckdhB; dihydrolipoyl dehydrogenase: 4813108; 2-oxoisovalerate dehydrogenase E2 component (dihydrolipoyl transacylase): Dbct.
- Oxaloacetate <=> L-Aspartate. L-Aspartate + 2-Oxoglutarate <=> Oxaloacetate + L-Glutamate (R00355, EC 2.6.1.1). Catalysed by aspartate aminotransferase, cytoplasmic: Got1, 6903075; aspartate aminotransferase, mitochondrial: Got2.
- 4-Methyl-2-oxopentanoate <=> L-Leucine. L-Leucine + 2-Oxoglutarate <=> 4-Methyl-2-oxopentanoate + L-Glutamate (R01090, EC 2.6.1.42). Catalysed by branched-chain amino acid aminotransferase: Bcat.
- 4-Methyl-2-oxopentanoate => 3-Methylbutanoyl-CoA. 4-Methyl-2-oxopentanoate + CoA + NAD+ <=> 3-Methylbutanoyl-CoA + CO2 + NADH + H+ (R01651, EC 1.2.1.25). Catalysed by 2-oxoisovalerate dehydrogenase E1 component subunit alpha: BckdhA; 2-oxoisovalerate dehydrogenase E1 component subunit beta: BckdhB; dihydrolipoyl dehydrogenase: 4813108; 2-oxoisovalerate dehydrogenase E2 component (dihydrolipoyl transacylase): Dbct.
- L-Alanine <=> Pyruvate. L-Alanine + Glyoxylate <=> Pyruvate + Glycine (R00369, EC 2.6.1.44). Catalysed by alanine-glyoxylate transaminase / (R)-3-amino-2-methylpropionate-pyruvate transaminase: 4812476; alanine-glyoxylate transaminase / serine-glyoxylate transaminase / serine-pyruvate transaminase: Agxt (4815563).
- Links 2-Oxo-5-methylthiopentanoic acid and Homomethionine. 2-Oxo-5-methylthiopentanoic acid + L-Amino acid <=> Homomethionine + 2-Oxo acid (R08622, EC 2.6.1.-). Catalysed by branched-chain amino acid aminotransferase: Bcat.
- Links 2-Oxo-6-methylthiohexanoic acid and Dihomomethionine. 2-Oxo-6-methylthiohexanoic acid + L-Amino acid <=> Dihomomethionine + 2-Oxo acid (R08626, EC 2.6.1.-). Catalysed by branched-chain amino acid aminotransferase: Bcat.

Modules complete in this genome:
- Citrate cycle, first carbon oxidation, oxaloacetate => 2-oxoglutarate (M00010)
- Citrate cycle, second carbon oxidation, 2-oxoglutarate => oxaloacetate (M00011)
- Pyruvate oxidation, pyruvate => acetyl-CoA (M00307)

Related pathways:
- Citrate cycle (TCA cycle); Arginine biosynthesis; Alanine, aspartate and glutamate metabolism; Glycine, serine and threonine metabolism; Cysteine and methionine metabolism; Valine, leucine and isoleucine biosynthesis; Lysine degradation; Pyruvate metabolism; Propanoate metabolism
